# Cardiolipin Biosynthesis CL(20:4(5Z,8Z,11Z,14Z)/18:0/22:5(7Z,10Z,13Z,16Z,19Z)/18:4(6Z,9Z,12Z,15Z)) (SMP0238691)

Organism: Homo sapiens
Category: Metabolite Pathway / Metabolic

## Summary
Cardiolipin (CL) is an important component of the inner mitochondrial membrane where it constitutes about 20% of the total lipid composition. It is essential for the optimal function of numerous enzymes that are involved in mitochondrial energy metabolism (Wikipedia). Cardiolipin biosynthesis occurs mainly in the mitochondria, but there also exists an alternative synthesis route for CDP-diacylglycerol that takes place in the endoplasmic reticulum. This second route may supplement this pathway. All membrane-localized enzymes are coloured dark green in the image. First, dihydroxyacetone phosphate (or glycerone phosphate) from glycolysis is used by the cytosolic enzyme glycerol-3-phosphate dehydrogenase [NAD(+)] to synthesize sn-glycerol 3-phosphate. Second, the mitochondrial outer membrane enzyme glycerol-3-phosphate acyltransferase esterifies an acyl-group to the sn-1 position of sn-glycerol 3-phosphate to form 1-acyl-sn-glycerol 3-phosphate (lysophosphatidic acid or LPA). Third, the enzyme 1-acyl-sn-glycerol-3-phosphate acyltransferase converts LPA into phosphatidic acid (PA or 1,2-diacyl-sn-glycerol 3-phosphate) by esterifying an acyl-group to the sn-2 position of the glycerol backbone. PA is then transferred to the inner mitochondrial membrane to continue cardiolipin synthesis. Fourth, magnesium-dependent phosphatidate cytidylyltransferase catalyzes the conversion of PA into CDP-diacylglycerol. Fifth, CDP-diacylglycerol--glycerol-3-phosphate 3-phosphatidyltransferase synthesizes phosphatidylglycerophosphate (PGP). Sixth, phosphatidylglycerophosphatase and protein-tyrosine phosphatase dephosphorylates PGP to form phosphatidylglycerol (PG). Last, cardiolipin synthase catalyzes the synthesis of cardiolipin by transferring a phosphatidyl group from a second CDP-diacylglycerol to PG. It requires a divalent metal cation cofactor.

## Proteins
Glycerol-3-phosphate dehydrogenase [NAD(+)], cytoplasmic (GPD1, P21695); 1-Acyl-sn-glycerol-3-phosphate acyltransferase epsilon (AGPAT5, Q9NUQ2); Phosphatidate cytidylyltransferase 2 (CDS2, O95674); CDP-diacylglycerol--glycerol-3-phosphate 3-phosphatidyltransferase, mitochondrial (PGS1, Q32NB8); Phosphatidylglycerophosphatase and protein-tyrosine phosphatase 1 (PTPMT1, Q8WUK0); Cardiolipin synthase (CRLS1, Q9UJA2); Glycerol-3-phosphate acyltransferase

## Genes in the diagram
GPAM

## Metabolites
Arachidonyl-CoA; CDP-DG(20:4(5Z,8Z,11Z,14Z)/18:0); Coenzyme A; Cytidine monophosphate; Cytidine triphosphate; Dihydroxyacetone phosphate; Glycerol 3-phosphate; Hydrogen Ion; LysoPA(20:4(5Z,8Z,11Z,14Z)/0:0); NAD; NADH; PA(20:4(5Z,8Z,11Z,14Z)/18:0); PG(16:0/16:0); PGP(20:4(5Z,8Z,11Z,14Z)/18:0); Phosphate; Pyrophosphate; Stearoyl-CoA; Water

## Reactions among these elements
1. Dihydroxyacetone phosphate + NADH => Glycerol 3-phosphate + NAD; enzyme: Glycerol-3-phosphate dehydrogenase [NAD(+)], cytoplasmic (GPD1)
2. Arachidonyl-CoA + Glycerol 3-phosphate => Coenzyme A + LysoPA(20:4(5Z,8Z,11Z,14Z)/0:0); enzyme: Glycerol-3-phosphate acyltransferase (GPAM)
3. LysoPA(20:4(5Z,8Z,11Z,14Z)/0:0) + Stearoyl-CoA => PA(20:4(5Z,8Z,11Z,14Z)/18:0) + Coenzyme A; enzyme: 1-Acyl-sn-glycerol-3-phosphate acyltransferase epsilon (AGPAT5)
4. Cytidine triphosphate + PA(20:4(5Z,8Z,11Z,14Z)/18:0) => Pyrophosphate + CDP-DG(20:4(5Z,8Z,11Z,14Z)/18:0); enzyme: Phosphatidate cytidylyltransferase 2 (CDS2)
5. CDP-DG(20:4(5Z,8Z,11Z,14Z)/18:0) + Glycerol 3-phosphate => PGP(20:4(5Z,8Z,11Z,14Z)/18:0) + Cytidine monophosphate; enzyme: CDP-diacylglycerol--glycerol-3-phosphate 3-phosphatidyltransferase, mitochondrial (PGS1)

## References
PMID 16678169, PMID 21173190, PMID 22409430, PMID 16460752, PMID 24549054, PMID 7772607, PMID 14702039, PMID 17974005